# Protein export - Buchnera aphidicola Bp (Baizongia pistaciae)
KEGG pathway bab03060
Organism: Buchnera aphidicola Bp (Baizongia pistaciae) (Prokaryotes > Bacteria > Enterobacteria > Buchnera)
Projected from a reference pathway through KEGG orthologs, so not all of it need apply to this organism.
Class: Genetic Information Processing > Folding, sorting and degradation

## Genes
secY (bbp_447): preprotein translocase SecY subunit [K03076]
secE (bbp_041): preprotein translocase SecE subunit [K03073]
yajC (bbp_125): putative membrane protein YajC [K03210]
yidC (bbp_016): putative membrane protein [K03217]
secA (bbp_187): preprotein translocase [K03070; EC 7.4.2.8]
ffh (bbp_356): signal recognition particle protein [K03106; EC 3.6.5.4]
ftsY (bbp_026): FtsY protei [K03110]
lepB (bbp_240): signal peptidase I [K03100; EC 3.4.21.89]
lspA (bbp_138): lipoprotein signal peptidase [K03101; EC 3.4.23.36]
